One subsystem of blankName (saracardoso/Metabolic_Models), a genome-scale metabolic model of Homo sapiens: 8 reactions and 9 genes.

reaction | equation | compartment | EC | gene rule | PMID
MAR03356 | (13Z)-eicosenoyl-CoA + O2 -> H2O2 + trans,cis-2,13-eicosadienoyl-CoA | peroxisome | 1.3.3.6 | ACOX3 or ACOX1 | -
MAR03357 | H2O + trans,cis-2,13-eicosadienoyl-CoA -> 3(S)-hydroxy-13-cis-eicosenoyl-CoA | peroxisome | 4.2.1.17 | HADHA and EHHADH and ECI1 and ECI2 | -
MAR03358 | 3(S)-hydroxy-13-cis-eicosenoyl-CoA + NAD+ -> 3-oxo-13-cis-eicosenoyl-CoA + H+ + NADH | peroxisome | 1.1.1.35, 1.1.1.211 | ACAA1 and EHHADH and HSD17B4 | -
MAR03359 | 3-oxo-13-cis-eicosenoyl-CoA + CoA -> acetyl-CoA + cis-vaccenoyl-CoA | peroxisome | 2.3.1.16 | ACAA1 and MYO5B | -
MAR03360 | cis-vaccenoyl-CoA + O2 -> H2O2 + trans,cis-octadeca-2,11-dienoyl-CoA | peroxisome | 1.3.3.6 | ACOX3 or ACOX1 | -
MAR03361 | H2O + trans,cis-octadeca-2,11-dienoyl-CoA -> (S)-3-hydroxy-11-cis-octadecenoyl-CoA | peroxisome | 4.2.1.17 | HADHA and EHHADH and ECI1 and ECI2 | -
MAR03362 | (S)-3-hydroxy-11-cis-octadecenoyl-CoA + NAD+ -> 3-oxo-11-cis-octadecenoyl-CoA + H+ + NADH | peroxisome | 1.1.1.35, 1.1.1.211 | ACAA1 and EHHADH and HSD17B4 | -
MAR03363 | 3-oxo-11-cis-octadecenoyl-CoA + CoA -> acetyl-CoA + palmitoleoyl-CoA | peroxisome | 2.3.1.16 | ACAA1 and MYO5B | -

Subsystem: Beta oxidation of unsaturated fatty acids (n-7) (peroxisomal)